A KEGG organism pathway
Organism: Paludibaculum fermentans (Prokaryotes > Bacteria > Acidobacteriota > Paludibaculum)
The steps and any description are KEGG's general ones. This genome's genes are matched to them by orthology.

[Reaction sequence 1]
1. UMP <=> UDP. ATP + UMP <=> ADP + UDP (R00158, EC 2.7.4.22). Catalysed by uridylate kinase: IRI77_17180.
2. UDP <=> UTP. ATP + UDP <=> ADP + UTP (R00156, EC 2.7.4.6). Catalysed by nucleoside-diphosphate kinase: ndk (IRI77_02985).
3. UTP => CTP. ATP + UTP + Ammonia <=> ADP + Orthophosphate + CTP (R00571, EC 6.3.4.2). Catalysed by CTP synthase: IRI77_28015. Alternatively: ATP + UTP + L-Glutamine + H2O <=> ADP + Orthophosphate + CTP + L-Glutamate (R00573, EC 6.3.4.2). Catalysed by CTP synthase: IRI77_28015.
4. CTP <=> CDP. ATP + CDP <=> ADP + CTP (R00570, EC 2.7.4.6). Catalysed by nucleoside-diphosphate kinase: ndk.

[Reaction sequence 2]
1. IMP => N6-(1,2-Dicarboxyethyl)-AMP. GTP + IMP + L-Aspartate <=> GDP + Orthophosphate + N6-(1,2-Dicarboxyethyl)-AMP (R01135, EC 6.3.4.4). Catalysed by adenylosuccinate synthase: IRI77_18080.
2. N6-(1,2-Dicarboxyethyl)-AMP => AMP. N6-(1,2-Dicarboxyethyl)-AMP <=> Fumarate + AMP (R01083, EC 4.3.2.2). Catalysed by adenylosuccinate lyase: IRI77_17380.
3. AMP <=> ADP. ATP + AMP <=> 2 ADP (R00127, EC 2.7.4.3). Catalysed by adenylate kinase: IRI77_00715, IRI77_12715, IRI77_26300, IRI77_32010.
4. ADP <=> ATP. ATP + NDP <=> ADP + Nucleoside triphosphate (R00331, EC 2.7.4.6). Catalysed by nucleoside-diphosphate kinase: ndk.

[Reaction sequence 3]
1. ADP => dADP. dADP + Thioredoxin disulfide + H2O <=> Thioredoxin + ADP (R02017, EC 1.17.4.1). Catalysed by ribonucleoside-diphosphate reductase alpha chain: IRI77_11495.
2. dADP <=> dATP. ATP + dADP <=> ADP + dATP (R01137, EC 2.7.4.6). Catalysed by nucleoside-diphosphate kinase: ndk.
3. New starting compound: GDP => dGDP. dGDP + Thioredoxin disulfide + H2O <=> GDP + Thioredoxin (R02019, EC 1.17.4.1). Catalysed by ribonucleoside-diphosphate reductase alpha chain: IRI77_11495.
4. dGDP <=> dGTP. ATP + dGDP <=> ADP + dGTP (R01857, EC 2.7.4.6). Catalysed by nucleoside-diphosphate kinase: ndk.
5. New starting compound: CDP => dCDP. dCDP + Thioredoxin disulfide + H2O <=> Thioredoxin + CDP (R02024, EC 1.17.4.1). Catalysed by ribonucleoside-diphosphate reductase alpha chain: IRI77_11495.
6. dCDP <=> dCTP. ATP + dCDP <=> ADP + dCTP (R02326, EC 2.7.4.6). Catalysed by nucleoside-diphosphate kinase: ndk.
7. New starting compound: UDP <=> dUDP. dUDP + Thioredoxin disulfide + H2O <=> Thioredoxin + UDP (R02018, EC 1.17.4.1). Catalysed by ribonucleoside-diphosphate reductase alpha chain: IRI77_11495.
8. dUDP <=> dUTP. ATP + dUDP <=> ADP + dUTP (R02331, EC 2.7.4.6). Catalysed by nucleoside-diphosphate kinase: ndk.

[Reaction sequence 4 (genes listed for only part of it)]
1. UDP <=> dUDP. Reaction R02018 (IRI77_11495), as in step 7 of reaction sequence 3.
2. dUDP <=> dUTP. Reaction R02331 (ndk), as in step 8 of reaction sequence 3.
3. dUTP => dUMP. dUTP + H2O <=> dUMP + Diphosphate (R02100, EC 3.6.1.23). Catalysed by dUTP diphosphatase: dut (IRI77_26835).
4. dUMP => dTMP. Reaction R02101 or R06613. No gene is listed for this step.
5. dTMP => dTDP. ATP + dTMP <=> ADP + dTDP (R02094, EC 2.7.4.9). Catalysed by dTMP kinase: tmk (IRI77_07060).
6. dTDP <=> dTTP. ATP + dTDP <=> ADP + dTTP (R02093, EC 2.7.4.6). Catalysed by nucleoside-diphosphate kinase: ndk.

[Reaction sequence 5 (genes listed for only part of it)]
1. IMP => Xanthosine 5'-phosphate. IMP + NAD+ + H2O <=> Xanthosine 5'-phosphate + NADH + H+ (R01130, EC 1.1.1.205). Catalysed by IMP dehydrogenase: guaB (IRI77_29305).
2. Xanthosine 5'-phosphate => GMP. Reaction R01230 or R01231. No gene is listed for this step.
3. GMP <=> GDP. ATP + GMP <=> ADP + GDP (R00332, EC 2.7.4.8). Catalysed by guanylate kinase: gmk (IRI77_07040).
4. GDP <=> GTP. ATP + GDP <=> ADP + GTP (R00330, EC 2.7.4.6). Catalysed by nucleoside-diphosphate kinase: ndk.

[Reaction sequence 6 (genes listed for only part of it)]
1. GMP => Guanosine. Reaction R01227. No gene is listed for this step.
2. Guanosine <=> Guanine. Guanosine + Orthophosphate <=> Guanine + alpha-D-Ribose 1-phosphate (R02147, EC 2.4.2.1). Catalysed by purine-nucleoside phosphorylase: IRI77_05925; purine-nucleoside/S-methyl-5'-thioadenosine phosphorylase / adenosine deaminase: pgeF (IRI77_31055).
3. Guanine => Xanthine. Guanine + H2O <=> Xanthine + Ammonia (R01676, EC 3.5.4.3). Catalysed by guanine deaminase: IRI77_34700.
4. Xanthine => Urate. Xanthine + NAD+ + H2O <=> Urate + NADH + H+ (R02103, EC 1.17.1.4). Catalysed by xanthine dehydrogenase YagR molybdenum-binding subunit: IRI77_03995; xanthine dehydrogenase YagS FAD-binding subunit: IRI77_03990; xanthine dehydrogenase YagT iron-sulfur-binding subunit: IRI77_26000.

[Further reactions]
- Adenosine => Inosine. Adenosine + H2O <=> Inosine + Ammonia (R01560, EC 3.5.4.4). Catalysed by adenosine deaminase: IRI77_37515; purine-nucleoside/S-methyl-5'-thioadenosine phosphorylase / adenosine deaminase: pgeF.
- Inosine <=> Hypoxanthine. Inosine + Orthophosphate <=> Hypoxanthine + alpha-D-Ribose 1-phosphate (R01863, EC 2.4.2.1). Catalysed by purine-nucleoside phosphorylase: IRI77_05925; purine-nucleoside/S-methyl-5'-thioadenosine phosphorylase / adenosine deaminase: pgeF.
- Hypoxanthine => Xanthine. Hypoxanthine + NAD+ + H2O <=> Xanthine + NADH + H+ (R01768, EC 1.17.1.4). Catalysed by xanthine dehydrogenase YagR molybdenum-binding subunit: IRI77_03995; xanthine dehydrogenase YagS FAD-binding subunit: IRI77_03990; xanthine dehydrogenase YagT iron-sulfur-binding subunit: IRI77_26000.
- Adenine <=> AMP. AMP + Diphosphate <=> Adenine + 5-Phospho-alpha-D-ribose 1-diphosphate (R00190, EC 2.4.2.7). Catalysed by adenine phosphoribosyltransferase: IRI77_07435.
- Hypoxanthine => IMP. IMP + Diphosphate <=> Hypoxanthine + 5-Phospho-alpha-D-ribose 1-diphosphate (R01132, EC 2.4.2.8). Catalysed by hypoxanthine phosphoribosyltransferase: hpt (IRI77_00460), hpt (IRI77_19035).
- dGTP => Deoxyguanosine. dGTP + H2O <=> Deoxyguanosine + Triphosphate (R01856, EC 3.1.5.1). Catalysed by dGTPase: dgt (IRI77_24775).
- Deoxyguanosine <=> Guanine. Deoxyguanosine + Orthophosphate <=> Guanine + 2-Deoxy-D-ribose 1-phosphate (R01969, EC 2.4.2.1). Catalysed by purine-nucleoside phosphorylase: IRI77_05925.
- Guanine => GMP. GMP + Diphosphate <=> Guanine + 5-Phospho-alpha-D-ribose 1-diphosphate (R01229, EC 2.4.2.8). Catalysed by hypoxanthine phosphoribosyltransferase: hpt.
- dGMP <=> dGDP. ATP + dGMP <=> ADP + dGDP (R02090, EC 2.7.4.8). Catalysed by guanylate kinase: gmk.
- Uracil => UMP. UMP + Diphosphate <=> Uracil + 5-Phospho-alpha-D-ribose 1-diphosphate (R00966, EC 2.4.2.9). Catalysed by pyrimidine operon attenuation protein / uracil phosphoribosyltransferase: pyrR (IRI77_18110).
- Uridine => UMP. ATP + Uridine <=> ADP + UMP (R00964, EC 2.7.1.48). Catalysed by uridine kinase: IRI77_08040.
- Uridine => UMP. GTP + Uridine <=> GDP + UMP (R00968, EC 2.7.1.48). Catalysed by uridine kinase: IRI77_08040.
- Uridine <=> Uracil. Uridine + Orthophosphate <=> Uracil + alpha-D-Ribose 1-phosphate (R01876, EC 2.4.2.2). Catalysed by pyrimidine-nucleoside phosphorylase: IRI77_05915.
- Cytidine => CMP. ATP + Cytidine <=> ADP + CMP (R00513, EC 2.7.1.48). Catalysed by uridine kinase: IRI77_08040.
- CMP <=> CDP. ATP + CMP <=> ADP + CDP (R00512, EC 2.7.4.25). Catalysed by CMP/dCMP kinase: IRI77_23175.
- Cytidine => CMP. GTP + Cytidine <=> GDP + CMP (R00517, EC 2.7.1.48). Catalysed by uridine kinase: IRI77_08040.
- Cytidine => Uridine. Cytidine + H2O <=> Uridine + Ammonia (R01878, EC 3.5.4.5). Catalysed by cytidine deaminase: IRI77_05930.
- Cytidine <=> Cytosine. Cytidine + Orthophosphate <=> Cytosine + alpha-D-Ribose 1-phosphate (R02296, EC 2.4.2.2). Catalysed by pyrimidine-nucleoside phosphorylase: IRI77_05915.
- dCMP => dUMP. dCMP + H2O <=> dUMP + Ammonia (R01663, EC 3.5.4.12). Catalysed by dCMP deaminase: IRI77_06385.
- dUMP => dUDP. ATP + dUMP <=> ADP + dUDP (R02098, EC 2.7.4.9). Catalysed by dTMP kinase: tmk.
- Deoxyuridine => dUMP. ATP + Deoxyuridine <=> ADP + dUMP (R02099, EC 2.7.1.21). Catalysed by thymidine kinase: IRI77_03970.
- dCMP <=> dCDP. ATP + dCMP <=> ADP + dCDP (R01665, EC 2.7.4.25). Catalysed by CMP/dCMP kinase: IRI77_23175.
- Deoxycytidine => Deoxyuridine. Deoxycytidine + H2O <=> Deoxyuridine + Ammonia (R02485, EC 3.5.4.5). Catalysed by cytidine deaminase: IRI77_05930.
- Thymidine => dTMP. ATP + Thymidine <=> ADP + dTMP (R01567, EC 2.7.1.21). Catalysed by thymidine kinase: IRI77_03970.
- Thymidine <=> Thymine. Thymidine + Orthophosphate <=> Thymine + 2-Deoxy-D-ribose 1-phosphate (R01570, EC 2.4.2.2). Catalysed by pyrimidine-nucleoside phosphorylase: IRI77_05915.
- dTTP => dTMP. dTTP + H2O <=> dTMP + Diphosphate (R11323, EC 3.6.1.9, 3.6.1.-). Catalysed by nucleoside triphosphate diphosphatase: mazG (IRI77_32755); nucleoside triphosphate pyrophosphatase: maf (IRI77_34725).
- Adenosine <=> Adenine. Adenosine + Orthophosphate <=> Adenine + alpha-D-Ribose 1-phosphate (R01561, EC 2.4.2.1). Catalysed by purine-nucleoside phosphorylase: IRI77_05925; purine-nucleoside/S-methyl-5'-thioadenosine phosphorylase / adenosine deaminase: pgeF.
- Xanthine => Xanthosine 5'-phosphate. Xanthosine 5'-phosphate + Diphosphate <=> Xanthine + 5-Phospho-alpha-D-ribose 1-diphosphate (R02142, EC 2.4.2.8). Catalysed by hypoxanthine phosphoribosyltransferase: hpt.
- Xanthosine <=> Xanthine. Xanthosine + Orthophosphate <=> Xanthine + alpha-D-Ribose 1-phosphate (R02297, EC 2.4.2.1). Catalysed by purine-nucleoside phosphorylase: IRI77_05925.
- ATP => AMP. ATP + H2O <=> AMP + Diphosphate (R00087, EC 3.6.1.9). Catalysed by nucleoside triphosphate diphosphatase: mazG.
- GTP => GMP. GTP + H2O <=> GMP + Diphosphate (R00426, EC 3.6.1.9). Catalysed by nucleoside triphosphate diphosphatase: mazG.
- UTP => UMP. UTP + H2O <=> UMP + Diphosphate (R00662, EC 3.6.1.9, 3.6.1.-). Catalysed by nucleoside triphosphate diphosphatase: mazG; nucleoside triphosphate pyrophosphatase: maf.
- CTP => CMP. CTP + H2O <=> CMP + Diphosphate (R00515, EC 3.6.1.9, 3.6.1.-). Catalysed by nucleoside triphosphate diphosphatase: mazG; nucleoside triphosphate pyrophosphatase: maf.
- XTP => Xanthosine 5'-phosphate. XTP + H2O <=> Xanthosine 5'-phosphate + Diphosphate (R02720, EC 3.6.1.66). Catalysed by XTP/dITP diphosphohydrolase: rdgB (IRI77_14350).
- dIDP <=> dITP. ATP + dIDP <=> ADP + dITP (R03530, EC 2.7.4.6). Catalysed by nucleoside-diphosphate kinase: ndk.
- dITP => 2'-Deoxyinosine 5'-phosphate. dITP + H2O <=> 2'-Deoxyinosine 5'-phosphate + Diphosphate (R03531, EC 3.6.1.66). Catalysed by XTP/dITP diphosphohydrolase: rdgB.
- Deoxyinosine <=> Hypoxanthine. Deoxyinosine + Orthophosphate <=> Hypoxanthine + 2-Deoxy-D-ribose 1-phosphate (R02748, EC 2.4.2.1). Catalysed by purine-nucleoside phosphorylase: IRI77_05925.
- IDP <=> ITP. ATP + IDP <=> ADP + ITP (R00722, EC 2.7.4.6). Catalysed by nucleoside-diphosphate kinase: ndk.
- dAMP <=> dADP. ATP + dAMP <=> ADP + dADP (R01547, EC 2.7.4.3). Catalysed by adenylate kinase: IRI77_00715, IRI77_12715, IRI77_26300, IRI77_32010.
- Deoxyadenosine => Deoxyinosine. Deoxyadenosine + H2O <=> Deoxyinosine + Ammonia (R02556, EC 3.5.4.4). Catalysed by adenosine deaminase: IRI77_37515.
- Deoxyadenosine <=> Adenine. Deoxyadenosine + Orthophosphate <=> Adenine + 2-Deoxy-D-ribose 1-phosphate (R02557, EC 2.4.2.1). Catalysed by purine-nucleoside phosphorylase: IRI77_05925.

The pathway described above: Nucleotide metabolism - Paludibaculum fermentans
KEGG pathway pfer01232
Class: Pathway map

[Modules complete in this genome]
- Adenine ribonucleotide biosynthesis, IMP => ADP,ATP (M00049)
- Pyrimidine ribonucleotide biosynthesis, UMP => UDP/UTP,CDP/CTP (M00052)
